NAD and NADP cofactor biosynthesis global|NAD regulation in an organism or community that the file does not name
Subsystem of TBepimetabat3207Balanced (celawson87/reverseEcology), a genome-scale metabolic model of an organism or community that the file does not name. It holds 3 reactions and 3 genes.

1. ATP:nicotinamide-nucleotide adenylyltransferase (rxn02155), EC 2.7.7.1, 2.7.7.18
   ATP + Nicotinate ribonucleotide <=> PPi + Deamido-NAD  (cytoplasm)
   Genes: kb|g.236056.CDS.1059

2. Deamino-NAD+:ammonia ligase (AMP-forming) (rxn00138), EC 6.3.1.5
   ATP + NH3 + Deamido-NAD => PPi + NAD + AMP  (cytoplasm)
   Genes: kb|g.236056.CDS.36

3. Nicotinate-nucleotide:pyrophosphate phosphoribosyltransferase (rxn02402), EC 2.4.2.19
   PPi + CO2 + Nicotinate ribonucleotide => 2 H+ + Quinolinate + PRPP  (cytoplasm)
   Genes: kb|g.236056.CDS.630